SRR9206427.asm1 (Gibbons-Lab/2021_microbiome_course_data): Glyoxylate and dicarboxylate metabolism
Organism: an organism or community that the file does not name
4 reactions and 5 genes.
The model file names no subsystems; reactions are grouped by the subsystem or pathway that their identifiers have in BiGG, VMH, KEGG or MetaCyc, so a group may be only a fragment of its pathway.

reaction | equation | compartment | EC | gene rule | PMID
DDPGA: 2-dehydro-3-deoxy-phosphogluconate aldolase | 4 Hydroxy 2 oxoglutarate <-> Glyoxylate + Pyruvate | cytosol | 4.1.3.16, 4.1.3.42 | k141_371_28 | -
GLXO1: Glyoxylate oxidase | Glyoxylate + H2O + Nicotinamide adenine dinucleotide -> 2 H+ + Nicotinamide adenine dinucleotide - reduced + Oxalate | cytosol | - | k141_144_76 | -
GLYCTO1: Glycolate oxidase | Glycolate + O2 -> Glyoxylate + Hydrogen peroxide | cytosol | 1.1.3.15 | - | -
HBCHLR: (3R)-3-Hydroxybutanoyl-CoA hydro-lyase | (R)-3-Hydroxybutyryl-CoA <-> Crotonoyl-CoA + H2O | cytosol | 4.2.1.55 | k141_179_102 or k141_179_246 or k141_475_144 | -